iAN1128_sucrose (SBGlab/PROMICON): Fatty Acid Degradation
Organism: an organism or community that the file does not name
12 reactions and 45 genes.
The model file names no subsystems; reactions are grouped by the subsystem or pathway that their identifiers have in BiGG, VMH, KEGG or MetaCyc, so a group may be only a fragment of its pathway.

- NAD + (S)-3-Hydroxybutanoyl-CoA ⇌ NADH + Acetoacetyl-CoA + H in the cytosol. (S)-3-Hydroxybutanoyl-CoANAD+ oxidoreductase, encoded by RPA0818 or RPA3717.
- 2 Acetyl-CoA ⇌ CoA + Acetoacetyl-CoA in the cytosol. Acetyl-CoAacetyl-CoA C-acetyltransferase, encoded by RPA0531 or RPA0817 or RPA1703 or RPA1756 or RPA2304 or RPA3194 or RPA3462 or RPA3466 or RPA3715 or RPA4346.
- (S)-3-Hydroxybutanoyl-CoA ⇌ (R)-3-Hydroxybutanoyl-CoA in the cytosol. (S)-3-Hydroxybutanoyl-CoA 3-epimerase, encoded by RPA0818.
- (S)-3-Hydroxybutanoyl-CoA ⇌ Crotonoyl-CoA + H2O in the cytosol. (S)-3-Hydroxybutanoyl-CoA hydro-lyase, encoded by RPA0383 or RPA0462 or RPA0484 or RPA0957 or RPA1238 or RPA1411 or RPA1758 or RPA1761 or RPA1811 or RPA2316 or RPA3305 or RPA3795 or RPA4321.
- FAD + Butanoyl-CoA ⇌ Crotonoyl-CoA + FADH2 in the cytosol. Butanoyl-CoAoxygen 2-oxidoreductase, encoded by RPA0480 or RPA0481 or RPA0740 or RPA0816 or RPA0995 or RPA1236 or RPA1612 or RPA1699 or RPA1708 or RPA1709 or RPA1710 or RPA1742 or RPA2137 or RPA3289 or RPA4002 or RPA4553 or RPA4598 or RPA4798 or RPA4799.
- FAD + Glutaryl-CoA → Crotonoyl-CoA + FADH2 + CO2 in the cytosol. glutaryl-CoA:electron-transfer flavoprotein 2,3-oxidoreductase (decarboxylating), encoded by RPA1094.
- FADH2 + trans-Hexadec-2-enoyl-CoA ⇌ FAD + Palmitoyl-CoA in the cytosol. acyl-CoA dehydrogenase (hexadecanoyl-CoA), encoded by RPA0480 or RPA0481 or RPA0740 or RPA0816 or RPA0995 or RPA1236 or RPA1612 or RPA1699 or RPA1708 or RPA1709 or RPA1710 or RPA1742 or RPA2137 or RPA3289 or RPA4002 or RPA4553 or RPA4598 or RPA4798 or RPA4799.
- FADH2 + trans-Hex-2-enoyl-CoA ⇌ FAD + Hexanoyl-CoA in the cytosol. acyl-CoA dehydrogenase (hexanoyl-CoA), encoded by RPA0480 or RPA0481 or RPA0740 or RPA0816 or RPA0995 or RPA1236 or RPA1612 or RPA1699 or RPA1708 or RPA1709 or RPA1710 or RPA1742 or RPA2137 or RPA3289 or RPA4002 or RPA4553 or RPA4598 or RPA4798 or RPA4799.
- FADH2 + trans-Oct-2-enoyl-CoA ⇌ FAD + Octanoyl-CoA in the cytosol. acyl-CoA dehydrogenase (octanoyl-CoA), encoded by RPA0480 or RPA0481 or RPA0740 or RPA0816 or RPA0995 or RPA1236 or RPA1612 or RPA1699 or RPA1708 or RPA1709 or RPA1710 or RPA1742 or RPA2137 or RPA3289 or RPA4002 or RPA4553 or RPA4598 or RPA4798 or RPA4799.
- FADH2 + trans-Dec-2-enoyl-CoA ⇌ FAD + Decanoyl-CoA in the cytosol. acyl-CoA dehydrogenase (decanoyl-CoA), encoded by RPA0480 or RPA0481 or RPA0740 or RPA0816 or RPA0995 or RPA1236 or RPA1612 or RPA1699 or RPA1708 or RPA1709 or RPA1710 or RPA1742 or RPA2137 or RPA3289 or RPA4002 or RPA4553 or RPA4598 or RPA4798 or RPA4799.
- FADH2 + 2-trans-Dodecenoyl-CoA ⇌ FAD + Lauroyl-CoA in the cytosol. acyl-CoA dehydrogenase (dodecanoyl-CoA), encoded by RPA0480 or RPA0481 or RPA0740 or RPA0816 or RPA0995 or RPA1236 or RPA1612 or RPA1699 or RPA1708 or RPA1709 or RPA1710 or RPA1742 or RPA2137 or RPA3289 or RPA4002 or RPA4553 or RPA4598 or RPA4798 or RPA4799.
- FADH2 + trans-Tetradec-2-enoyl-CoA ⇌ FAD + Tetradecanoyl-CoA in the cytosol. acyl-CoA dehydrogenase (tetradecanoyl-CoA), encoded by RPA0480 or RPA0481 or RPA0740 or RPA0816 or RPA0995 or RPA1236 or RPA1612 or RPA1699 or RPA1708 or RPA1709 or RPA1710 or RPA1742 or RPA2137 or RPA3289 or RPA4002 or RPA4553 or RPA4598 or RPA4798 or RPA4799.

Genes: RPA0818, RPA3717, RPA0531, RPA0817, RPA1703, RPA1756, RPA2304, RPA3194, RPA3462, RPA3466, RPA3715, RPA4346, RPA0383, RPA0462, RPA0484, RPA0957, RPA1238, RPA1411, RPA1758, RPA1761, RPA1811, RPA2316, RPA3305, RPA3795, RPA4321, RPA0480, RPA0481, RPA0740, RPA0816, RPA0995, RPA1236, RPA1612, RPA1699, RPA1708, RPA1709, RPA1710, RPA1742, RPA2137, RPA3289, RPA4002, RPA4553, RPA4598, RPA4798, RPA4799, RPA1094